Tyrosine, Tryptophan, and Phenylalanine Metabolism in Escherichia coli str. K-12 substr. MG1655
Subsystem of wasV1nowV2 (SystemsBioinformatics/cbmpy), a genome-scale metabolic model of Escherichia coli str. K-12 substr. MG1655. It holds 19 reactions and 21 genes.
The model file names no subsystems; reactions are grouped by the subsystem or pathway that their identifiers have in BiGG, VMH, KEGG or MetaCyc, so a group may be only a fragment of its pathway.

1. shikimate dehydrogenase, EC 1.1.1.25, 1.1.1.282
   3-Dehydroshikimate + H+ + NADPH ⇌ NADP+ + Shikimate  (cytosol)
   Genes: aroE [b3281] or ydiB [b1692]

2. shikimate kinase, EC 2.7.1.71
   ATP + Shikimate → ADP + H+ + Shikimate 5-phosphate  (cytosol)
   Genes: aroK [b3390] or aroL [b0388]

3. _3-phosphoshikimate 1-carboxyvinyltransferase, EC 2.5.1.19
   Phosphoenolpyruvate + Shikimate 5-phosphate ⇌ 5-O-(1-Carboxyvinyl)-3-phosphoshikimate + Phosphate  (cytosol)
   Genes: aroA [b0908]

4. chorismate synthase, EC 4.2.3.5
   5-O-(1-Carboxyvinyl)-3-phosphoshikimate → chorismate + Phosphate  (cytosol)
   Genes: aroC [b2329]

5. chorismate mutase, EC 5.4.99.5
   chorismate → Prephenate  (cytosol)
   Genes: tyrA [b2600] or pheA [b2599]

6. prephenate dehydrogenase, EC 1.3.1.12
   NAD+ + Prephenate → 3-(4-Hydroxyphenyl)pyruvate + CO2 + NADH  (cytosol)
   Genes: tyrA [b2600]

7. tyrosine transaminase, EC 2.6.1.1, 2.6.1.5, 2.6.1.57
   2-Oxoglutarate + L-Tyrosine ⇌ 3-(4-Hydroxyphenyl)pyruvate + L-Glutamate  (cytosol)
   Genes: tyrB [b4054] or aspC [b0928]

8. phenylalanine transaminase, EC 2.6.1.1, 2.6.1.5, 2.6.1.57
   2-Oxoglutarate + L-Phenylalanine ⇌ L-Glutamate + Phenylpyruvate  (cytosol)
   Genes: ilvE [b3770] or tyrB [b4054] or aspC [b0928]

9. prephenate dehydratase, EC 4.2.1.51, 4.2.1.91
   H+ + Prephenate → CO2 + H2O + Phenylpyruvate  (cytosol)
   Genes: pheA [b2599]

10. anthranilate synthase, EC 4.1.3.27
   chorismate + L-Glutamine → Anthranilate + L-Glutamate + H+ + Pyruvate  (cytosol)
   Genes: trpE [b1264] and trpD [b1263]

11. anthranilate phosphoribosyltransferase, EC 2.4.2.18
   Anthranilate + 5-Phospho-alpha-D-ribose 1-diphosphate → Diphosphate + N-(5-Phospho-D-ribosyl)anthranilate  (cytosol)
   Genes: trpD [b1263]

12. phosphoribosylanthranilate isomerase (irreversible), EC 5.3.1.24
   N-(5-Phospho-D-ribosyl)anthranilate → 1-(2-Carboxyphenylamino)-1-deoxy-D-ribulose 5-phosphate  (cytosol)
   Genes: trpC [b1262]

13. indole-3-glycerol-phosphate synthase, EC 4.1.1.48
   1-(2-Carboxyphenylamino)-1-deoxy-D-ribulose 5-phosphate + H+ → C'-(3-Indolyl)-glycerol 3-phosphate + CO2 + H2O  (cytosol)
   Genes: trpC [b1262]

14. tryptophan synthase (indoleglycerol phosphate), EC 4.1.2.8, 4.2.1.20
   C'-(3-Indolyl)-glycerol 3-phosphate → Glyceraldehyde 3-phosphate + Indole  (cytosol)
   Genes: trpA [b1260] and trpB [b1261]

15. Tryptophanase (L-tryptophan), EC 4.1.99.1
   H2O + L-Tryptophan ⇌ Indole + Ammonium + Pyruvate  (cytosol)
   Genes: tnaA [b3708]

16. tryptophan synthase (indole), EC 4.2.1.122, 4.2.1.20
   Indole + L-Serine → H2O + L-Tryptophan  (cytosol)
   Genes: trpA [b1260] and trpB [b1261]

17. tryptophan synthase (indoleglycerol phosphate), EC 4.2.1.20
   C'-(3-Indolyl)-glycerol 3-phosphate + L-Serine → Glyceraldehyde 3-phosphate + H2O + L-Tryptophan  (cytosol)
   Genes: trpA [b1260] and trpB [b1261]

18. _3-deoxy-D-arabino-heptulosonate 7-phosphate synthetase, EC 2.5.1.54
   D-Erythrose 4-phosphate + H2O + Phosphoenolpyruvate → 2-Dehydro-3-deoxy-D-arabino-heptonate 7-phosphate + Phosphate  (cytosol)
   Genes: aroF [b2601] or aroH [b1704] or aroG [b0754]

19. _3-dehydroquinate synthase, EC 4.2.3.4
   2-Dehydro-3-deoxy-D-arabino-heptonate 7-phosphate → 3-Dehydroquinate + Phosphate  (cytosol)
   Genes: aroB [b3389]

Genes: trpC, aroE, ydiB, tyrA, aroK, aroL, tyrB, aspC, tnaA, ilvE, trpA, trpB, pheA, trpD, aroA, aroB, aroF, aroH, aroG, aroC, trpE